One subsystem of Leaf405 (apachecolab/GEM-Generation-Pipeline), a genome-scale metabolic model of an organism or community that the file does not name: 7 reactions and 10 genes.

- H_2O + Lactose => D-Galactose + D-Glucose in the cytosol. B-galactosidase (EC 3.2.1.108, 3.2.1.23), encoded by WP_055980432.1.
- ATP + D-Galactose <=> ADP + Alpha-D-Galactose 1-phosphate + H+ in the cytosol. Galactokinase (EC 2.7.1.6), encoded by WP_055987722.1.
- Alpha-D-Galactose 1-phosphate + H+ + UTP <=> Diphosphate + UDPgalactose in the cytosol. Galactose 1 phosphate uridylyltransferase (EC 2.7.7.10, 2.7.7.64), encoded by WP_082505048.1.
- UDPglucose <=> UDPgalactose in the cytosol. UDPglucose 4-epimerase (EC 5.1.3.2), encoded by WP_055979721.1 or WP_055979951.1 or WP_055980772.1 or WP_055982728.1 or WP_055984659.1 or WP_055988368.1.
- Alpha-D-Galactose 1-phosphate + UDPglucose <=> D-Glucose 1-phosphate + UDPgalactose in the cytosol. UDPglucose--hexose-1-phosphate uridylyltransferase (EC 2.7.7.12), encoded by WP_082505048.1.
- D-Glucose 1-phosphate + H+ + UTP => Diphosphate + UDPglucose in the cytosol. UTP-glucose-1-phosphate uridylyltransferase (irreversible) (EC 2.7.7.64, 2.7.7.9), encoded by WP_055988470.1.
- D-Tagatose 1,6-biphosphate <=> Dihydroxyacetone phosphate + Glyceraldehyde 3-phosphate in the cytosol. Tagatose-bisphosphate aldolase (EC 4.1.2.40), no gene assigned.

Subsystem: Galactose metabolism